L_plantarum (behzadk/ParaGEM): Cofactor and Prosthetic Group Biosynthesis
Organism: an organism or community that the file does not name
94 reactions and 67 genes.
The model file names no subsystems; reactions are grouped by the subsystem or pathway that their identifiers have in BiGG, VMH, KEGG or MetaCyc, so a group may be only a fragment of its pathway.

1. Acyl-carrier protein synthase, EC 2.7.8.7
   Apoprotein + CoA => Acyl carrier protein + H+ + Adenosine 3',5'-bisphosphate  (cytosol)
   Genes: CCC78012_1

2. 4-aminobenzoate synthase, EC 4.1.3.38
   4-amino-4-deoxychorismate => 4-Aminobenzoate + H+ + Pyruvate  (cytosol)
   Genes: CCC78879_1

3. Dihydropteroate synthase, EC 2.5.1.15
   4-Aminobenzoate + 6-hydroxymethyl-dihydropterin pyrophosphate => Dihydropteroate + Diphosphate  (cytosol)
   Genes: CCC80300_1

4. Dihydrofolate synthase, EC 6.3.2.17
   ATP + Dihydropteroate + L-Glutamate => ADP + 7,8-Dihydrofolate + H+ + Phosphate  (cytosol)
   Genes: CCC79517_1 or CCC80302_1

5. Dihydrofolate reductase, EC 1.5.1.3
   7,8-Dihydrofolate + H+ + NADPH <=> NADP+ + 5,6,7,8-Tetrahydrofolate  (cytosol)
   Genes: CCC79138_1 or CCC79923_1

6. 1-deoxy-D-xylulose 5-phosphate synthase, EC 2.2.1.7
   Glyceraldehyde 3-phosphate + H+ + Pyruvate => CO2 + 1-deoxy-D-xylulose 5-phosphate  (cytosol)
   Genes: CCC79754_1

7. 1-deoxy-D-xylulose reductoisomerase, EC 1.1.1.267
   1-deoxy-D-xylulose 5-phosphate + H+ + NADPH => 2-C-methyl-D-erythritol 4-phosphate + NADP+  (cytosol)

8. 2-C-methyl-D-erythritol 4-phosphate cytidylyltransferase, EC 2.7.7.60
   2-C-methyl-D-erythritol 4-phosphate + CTP + H+ => 4-(cytidine 5'-diphospho)-2-C-methyl-D-erythritol + Diphosphate  (cytosol)
   Genes: CCC79098_1

9. 4-(cytidine 5'-diphospho)-2-C-methyl-D-erythritol kinase, EC 2.7.1.148
   4-(cytidine 5'-diphospho)-2-C-methyl-D-erythritol + ATP => 2-phospho-4-(cytidine 5'-diphospho)-2-C-methyl-D-erythritol + ADP + H+  (cytosol)
   Genes: CCC77963_1

10. 2-C-methyl-D-erythritol 2,4-cyclodiphosphate synthase, EC 4.6.1.12
   2-phospho-4-(cytidine 5'-diphospho)-2-C-methyl-D-erythritol => 2-C-methyl-D-erythritol 2,4-cyclodiphosphate + CMP  (cytosol)

11. Thiazole phosphate synthesis
   ATP + L-Cysteine + 1-deoxy-D-xylulose 5-phosphate + L-Tyrosine => 4-Methyl-5-(2-phosphoethyl)-thiazole + L-Alanine + AMP + CO2 + H+ + H2O + Diphosphate + 4-Hydroxy-benzyl alcohol  (cytosol)

12. Thiamine-phosphate diphosphorylase, EC 2.5.1.3
   2-Methyl-4-amino-5-hydroxymethylpyrimidine diphosphate + 4-Methyl-5-(2-phosphoethyl)-thiazole + H+ => Diphosphate + Thiamin monophosphate  (cytosol)
   Genes: CCC77668_1 or CCC77669_1

13. Thiamine-phosphate kinase, EC 2.7.4.16
   ATP + Thiamin monophosphate => ADP + Thiamine diphosphate  (cytosol)

14. Thiamin pyrophosphatase, EC 3.6.1.15
   H2O + Thiamine diphosphate => H+ + Phosphate + Thiamin monophosphate  (cytosol)
   Genes: CCC78314_1

15. Alanine transaminase
   L-Alanine + Pyridoxal 5'-phosphate => Pyridoxamine 5'-phosphate + Pyruvate  (cytosol)
   Genes: CCC79561_1

16. Hypothetical enyme, EC 3.1.3.74
   H2O + Pyridoxamine 5'-phosphate => Phosphate + Pyridoxamine  (cytosol)
   Genes: CCC79449_1

17. Pyridoxamine 5'-phosphate oxidase, EC 1.4.3.5
   H2O + O2 + Pyridoxamine 5'-phosphate => Hydrogen peroxide + Ammonium + Pyridoxal 5'-phosphate  (cytosol)

18. D-alanine transaminase
   D-Alanine + Pyridoxal 5'-phosphate => Pyridoxamine 5'-phosphate + Pyruvate  (cytosol)
   Genes: CCC79561_1

19. S-adenosylmethione:2-demthylmenaquinole methyltransferase (menaquinone 8), EC 2.1.1.163
   2-Demethylmenaquinol 8 + S-Adenosyl-L-methionine => S-Adenosyl-L-homocysteine + H+ + Menaquinol 8  (cytosol)

20. Aspartate 1-decarboxylase, EC 4.1.1.15
   L-Aspartate + H+ => Beta-Alanine + CO2  (cytosol)
   Genes: CCC78064_1

21. Pantothenate synthase, EC 6.3.2.1
   Beta-Alanine + ATP + (R)-Pantoate => AMP + H+ + (R)-Pantothenate + Diphosphate  (cytosol)

22. Pantothenate kinase, EC 2.7.1.33
   ATP + (R)-Pantothenate => D-4'-Phosphopantothenate + ADP + H+  (cytosol)
   Genes: CCC78353_1

23. Phosphopantothenate-cysteine ligase, EC 6.3.2.5
   D-4'-Phosphopantothenate + CTP + L-Cysteine => N-((R)-4-Phosphopantothenoyl)-L-cysteine + CMP + H+ + Diphosphate  (cytosol)
   Genes: CCC78927_1

24. Phosphopantothenoylcysteine decarboxylase, EC 4.1.1.36
   N-((R)-4-Phosphopantothenoyl)-L-cysteine + H+ => CO2 + Pantetheine 4'-phosphate  (cytosol)
   Genes: CCC78927_1

25. Pantetheine-phosphate adenylyltransferase, EC 2.7.7.3
   ATP + H+ + Pantetheine 4'-phosphate => Dephospho-CoA + Diphosphate  (cytosol)
   Genes: CCC79366_1

26. Dephospho-CoA kinase, EC 2.7.1.24
   ATP + Dephospho-CoA => ADP + CoA + H+  (cytosol)
   Genes: CCC78836_1

27. Biotin synthase, EC 2.8.1.6
   Dethiobiotin + 2 Sulfur <=> Biotin + Hydrogen sulfide  (cytosol)

28. 3,4-Dihydroxy-2-butanone-4-phosphate synthase, EC 4.1.99.12
   D-Ribulose 5-phosphate => 3,4-dihydroxy-2-butanone 4-phosphate + Formate + H+  (cytosol)
   Genes: CCC78770_1

29. Riboflavin synthase, EC 2.5.1.78
   4-(1-D-Ribitylamino)-5-aminouracil + 3,4-dihydroxy-2-butanone 4-phosphate => 6,7-Dimethyl-8-(1-D-ribityl)lumazine + 2 H2O + Phosphate  (cytosol)
   Genes: CCC78771_1 or (CCC78769_1 and CCC78771_1)

30. Riboflavin synthase, EC 2.5.1.9
   2 6,7-Dimethyl-8-(1-D-ribityl)lumazine => 4-(1-D-Ribitylamino)-5-aminouracil + Riboflavin  (cytosol)
   Genes: CCC78771_1 or (CCC78769_1 and CCC78771_1)

31. Riboflavin kinase, EC 2.7.1.26
   ATP + Riboflavin => ADP + FMN + H+  (cytosol)
   Genes: CCC79277_1 or CCC80124_1

32. FMN adenylyltransferase, EC 2.7.7.2
   ATP + FMN + H+ => FAD + Diphosphate  (cytosol)
   Genes: CCC79277_1

33. FMN reductase, EC 1.5.1.42
   FMN + H+ + NADH => Reduced FMN + NAD+  (cytosol)
   Genes: CCC78703_1 or CCC80261_1

34. FMN reductase, EC 1.5.1.39
   FMN + H+ + NADPH => Reduced FMN + NADP+  (cytosol)
   Genes: CCC80261_1

35. 2 3 dihydroxybenzoylserine hydrolase
   2,3-dihydroxybenzoylserine + H2O => 2,3-Dihydroxybenzoate + H+ + L-Serine  (cytosol)

36. 2,3-dihydroxybenzoate adenylate synthase, EC 2.7.7.58
   2,3-Dihydroxybenzoate + ATP + H+ => (2,3-Dihydroxybenzoyl)adenylate + Diphosphate  (cytosol)

37. Enterochelin synthase
   3 (2,3-Dihydroxybenzoyl)adenylate + 3 L-seryl-AMP => 6 AMP + Enterochelin + 9 H+  (cytosol)

38. (L-seryl)adenylate synthase
   ATP + H+ + L-Serine <=> Diphosphate + L-seryl-AMP  (cytosol)
   Genes: CCC78063_1

39. 1-hydroxy-2-methyl-2-(E)-butenyl 4-diphosphate reductase (dmpp), EC 1.17.1.2
   H+ + 1-hydroxy-2-methyl-2-(E)-butenyl 4-diphosphate + NADH => Dimethylallyl diphosphate + H2O + NAD+  (cytosol)
   Genes: CCC79149_1

40. Dimethylallyltranstransferase, EC 2.5.1.1
   Dimethylallyl diphosphate + Isopentenyl diphosphate => Geranyl diphosphate + Diphosphate  (cytosol)
   Genes: CCC78916_1

41. Geranyltranstransferase, EC 2.5.1.10
   Geranyl diphosphate + Isopentenyl diphosphate => Farnesyl diphosphate + Diphosphate  (cytosol)
   Genes: CCC78916_1 or CCC80275_1

42. Octaprenyl pyrophosphate synthase, EC 2.5.1.90
   Farnesyl diphosphate + 5 Isopentenyl diphosphate => All-trans-Octaprenyl diphosphate + 5 Diphosphate  (cytosol)

43. 1,4-dihydroxy-2-naphthoate octaprenyltransferase
   1,4-Dihydroxy-2-naphthoate + All-trans-Octaprenyl diphosphate => 2-Demethylmenaquinone 8 + CO2 + H+ + Diphosphate  (cytosol)
   Genes: CCC78528_1

44. Isopentenyl-diphosphate D-isomerase, EC 5.3.3.2
   Isopentenyl diphosphate <=> Dimethylallyl diphosphate  (cytosol)
   Genes: CCC79026_1

45. Erythrose 4-phosphate dehydrogenase, EC 1.2.1.72
   D-Erythrose 4-phosphate + H2O + NAD+ <=> 4-Phospho-D-erythronate + 2 H+ + NADH  (cytosol)

46. Erythronate 4-phosphate (4per) dehydrogenase, EC 1.1.1.290
   4-Phospho-D-erythronate + NAD+ <=> H+ + NADH + 2-Oxo-3-hydroxy-4-phosphobutanoate  (cytosol)

47. O-Phospho-4-hydroxy-L-threonine:2-oxoglutarate aminotransferase, EC 2.6.1.52
   L-Glutamate + 2-Oxo-3-hydroxy-4-phosphobutanoate <=> 2-Oxoglutarate + O-Phospho-4-hydroxy-L-threonine  (cytosol)
   Genes: CCC77742_1 or CCC78184_1

48. 4-Hydroxy-L-threonine synthase, EC 4.2.3.1
   H2O + O-Phospho-4-hydroxy-L-threonine => 4-Hydroxy-L-threonine + Phosphate  (cytosol)
   Genes: CCC79868_1

49. 4-Hydroxy-L-threonine kinase, EC 2.7.1
   4-Hydroxy-L-threonine + ATP => ADP + H+ + O-Phospho-4-hydroxy-L-threonine  (cytosol)

50. Glutathione oxidoreductase, EC 1.8.1.7
   Oxidized glutathione + H+ + NADPH <=> 2 Reduced glutathione + NADP+  (cytosol)
   Genes: CCC77886_1 or CCC78633_1 or CCC79104_1 or CCC80278_1

51. GTP cyclohydrolase I, EC 3.5.4.16
   GTP + H2O => 2-Amino-4-hydroxy-6-(erythro-1,2,3-trihydroxypropyl)dihydropteridine triphosphate + Formate + H+  (cytosol)
   Genes: CCC80303_1

52. Dihydroneopterin triphosphate pyrophosphatase, EC 3.6.1.67
   2-Amino-4-hydroxy-6-(erythro-1,2,3-trihydroxypropyl)dihydropteridine triphosphate + H2O => Dihydroneopterin monophosphate + H+ + Diphosphate  (cytosol)
   Genes: CCC78345_1 or CCC79152_1

53. Dihydroneopterin monophosphate dephosphorylase, EC 3.6.1.-
   Dihydroneopterin monophosphate + H2O => Dihydroneopterin + Phosphate  (cytosol)
   Genes: CAG17843_1 or CCC79152_1

54. Dihydroneopterin aldolase reversible, EC 4.1.2.25
   Dihydroneopterin <=> 6-hydroxymethyl dihydropterin + Glycolaldehyde  (cytosol)
   Genes: CCC80503_1

55. 6-hydroxymethyl-dihydropterin pyrophosphokinase, EC 2.7.6.3
   6-hydroxymethyl dihydropterin + ATP => 6-hydroxymethyl-dihydropterin pyrophosphate + AMP + H+  (cytosol)
   Genes: CCC80304_1

56. GTP cyclohydrolase II (25drapp), EC 3.5.4.25
   GTP + 3 H2O => 2,5-Diamino-6-(ribosylamino)-4-(3H)-pyrimidinone 5'-phosphate + Formate + 2 H+ + Diphosphate  (cytosol)
   Genes: CCC78770_1

57. Diaminohydroxyphosphoribosylaminopryrimidine deaminase (25drapp), EC 3.5.4.26
   2,5-Diamino-6-(ribosylamino)-4-(3H)-pyrimidinone 5'-phosphate + H+ + H2O => 5-Amino-6-(5'-phosphoribosylamino)uracil + Ammonium  (cytosol)

58. 5-amino-6-(5-phosphoribosylamino)uracil reductase, EC 1.1.1.193
   5-Amino-6-(5'-phosphoribosylamino)uracil + H+ + NADPH => 5-Amino-6-(5'-phosphoribitylamino)uracil + NADP+  (cytosol)

59. Pyrimidine phosphatase, EC 3.1.3.-
   5-Amino-6-(5'-phosphoribitylamino)uracil + H2O => 4-(1-D-Ribitylamino)-5-aminouracil + Phosphate  (cytosol)

60. GTP diphosphokinase, EC 2.7.6.5
   ATP + GTP => AMP + Guanosine 3'-diphosphate 5'-triphosphate + H+  (cytosol)
   Genes: CCC79239_1 or CCC79436_1

61. Guanosine 3'-diphosphate 5'-triphosphate 3'-diphosphatase, EC 3.1.7.2
   Guanosine 3'-diphosphate 5'-triphosphate + H2O => GTP + Diphosphate  (cytosol)

62. Hydroxyethylthiazole kinase, EC 2.7.1.50
   4-Methyl-5-(2-hydroxyethyl)-thiazole + ATP => 4-Methyl-5-(2-phosphoethyl)-thiazole + ADP + H+  (cytosol)
   Genes: CCC77667_1

63. Hydroxymethylpyrimidine kinase (ATP), EC 2.7.1.49
   4-Amino-5-hydroxymethyl-2-methylpyrimidine + ATP => 4-Amino-2-methyl-5-phosphomethylpyrimidine + ADP + H+  (cytosol)
   Genes: CCC77668_1 or CCC78313_1

64. Phosphomethylpyrimidine kinase, EC 2.7.4.7
   4-Amino-2-methyl-5-phosphomethylpyrimidine + ATP => 2-Methyl-4-amino-5-hydroxymethylpyrimidine diphosphate + ADP  (cytosol)
   Genes: CCC77668_1 or CCC78313_1

65. 2-Methyl-4-amino-5-hydroxymethylpyrimidine diphosphatase
   2-Methyl-4-amino-5-hydroxymethylpyrimidine diphosphate + H2O => 4-Amino-2-methyl-5-phosphomethylpyrimidine + H+ + Phosphate  (cytosol)
   Genes: CCC77908_1 or CCC78314_1 or CCC79893_1

66. 1-hydroxy-2-methyl-2-(E)-butenyl 4-diphosphate reductase (ipdp), EC 1.17.1.2
   H+ + 1-hydroxy-2-methyl-2-(E)-butenyl 4-diphosphate + NADH => H2O + Isopentenyl diphosphate + NAD+  (cytosol)
   Genes: CCC79149_1

67. 3-methyl-2-oxobutanoate hydroxymethyltransferase, EC 2.1.2.11
   3-Methyl-2-oxobutanoate + H2O + 5,10-Methylenetetrahydrofolate => 2-Dehydropantoate + 5,6,7,8-Tetrahydrofolate  (cytosol)

68. 2-dehydropantoate 2-reductase, EC 1.1.1.169
   2-Dehydropantoate + H+ + NADPH => NADP+ + (R)-Pantoate  (cytosol)
   Genes: CCC79894_1

69. NAD diphosphatase, EC 3.6.1.9
   H2O + NAD+ => AMP + 2 H+ + NMN  (cytosol)
   Genes: CCC78535_1 or CCC80164_1

70. Nicotinamide-nucleotide adenylyltransferase, EC 2.7.7.18
   ATP + H+ + NMN => NAD+ + Diphosphate  (cytosol)
   Genes: CCC78854_1

71. NAD kinase, EC 2.7.1.23
   ATP + NAD+ => ADP + H+ + NADP+  (cytosol)
   Genes: CCC79435_1

72. NAD nucleosidase, EC 3.5.1.-
   H2O + NAD+ => ADPribose + H+ + Nicotinamide  (cytosol)

73. Nicotinamidase, EC 3.5.1.19
   H2O + Nicotinamide => Nicotinate + Ammonium  (cytosol)
   Genes: CCC79755_1

74. NAD synthase (nh3), EC 6.3.1.5
   ATP + Deamino-NAD+ + Ammonium => AMP + H+ + NAD+ + Diphosphate  (cytosol)
   Genes: CCC77665_1 or CCC78052_1

75. Naphthoate synthase, EC 4.1.3.36
   O-Succinylbenzoyl-CoA => CoA + 1,4-Dihydroxy-2-naphthoate  (cytosol)

76. Octanoate non-lipoylated apo domain ligase
   ATP + H+ + Octanoate (n-C8:0) => AMP + Octanoate (protein bound) + Diphosphate  (cytosol)
   Genes: CCC79847_1

77. Lipoate synthase
   [4Fe-4S] iron-sulfur cluster + 2 S-Adenosyl-L-methionine + H+ + NAD+ + Octanoate (protein bound) => [2Fe-2S] iron-sulfur cluster + 2 5'-Deoxyadenosine + 2 Fe2+ + Lipoate (protein bound) + 2 L-Methionine + NADH  (cytosol)

78. Biotin synthase
   [2Fe-2S] iron-sulfur cluster + S-Adenosyl-L-methionine + Dethiobiotin => [2Fe-1S] desulfurated iron-sulfur cluster + Biotin + 5'-Deoxyadenosine + H+ + L-Methionine  (cytosol)

79. ISC [2Fe-2S] regeneration
   [2Fe-1S] desulfurated iron-sulfur cluster + IscS with bound sulfur + IscU scaffold protein => 4 H+ + IscS sulfur acceptor protein + IscU with bound [2Fe-2S] cluster  (cytosol)
   Genes: (CCC78800_1 and CCC79402_1) or (CCC78800_1 and CCC79522_1)

80. ISC Cysteine desulfuration
   L-Cysteine + IscS sulfur acceptor protein => L-Alanine + IscS with bound sulfur  (cytosol)
   Genes: CCC79402_1 or CCC79522_1

81. ISC [2Fe-2S] Synthesis II
   FADH2 + 2 Fe2+ + 2 IscS with bound sulfur + IscU with bound [2Fe-2S] cluster => FAD + 6 H+ + 2 IscS sulfur acceptor protein + IscU with two bound [2Fe-2S] clusters  (cytosol)
   Genes: (CCC78800_1 and CCC79402_1) or (CCC78800_1 and CCC79522_1)

82. ISC [4Fe-4S] Reduction
   FADH2 + 2 H+ + IscU with two bound [2Fe-2S] clusters => FAD + IscU with bound [4Fe-4S] cluster  (cytosol)
   Genes: CCC78800_1 or (CCC78800_1 and CCC79402_1) or (CCC78800_1 and CCC79522_1)

83. ISC [4Fe-4S] Transfer
   4 H+ + IscU with bound [4Fe-4S] cluster => [4Fe-4S] iron-sulfur cluster + IscU scaffold protein  (cytosol)
   Genes: (CCC78800_1 and CCC79402_1) or (CCC78800_1 and CCC79522_1)

84. ISC [2Fe-2S] Transfer
   4 H+ + IscU with bound [2Fe-2S] cluster => [2Fe-2S] iron-sulfur cluster + IscU scaffold protein  (cytosol)
   Genes: (CCC78800_1 and CCC79402_1) or (CCC78800_1 and CCC79522_1)

85. 5'-deoxyadenosine nuclosidase
   5'-Deoxyadenosine + H2O => 5'-deoxyribose + Adenine  (cytosol)
   Genes: CCC79403_1

86. Pyridoxal kinase, EC 2.7.1.35
   ATP + Pyridoxal => ADP + H+ + Pyridoxal 5'-phosphate  (cytosol)

87. Ribosylnicotinamide kinase, EC 2.7.1.22
   ATP + N Ribosylnicotinamide C11H15N2O5 => ADP + H+ + NMN  (cytosol)
   Genes: CCC78406_1

88. L-aspartate oxidase
   L-Aspartate + Menaquinone 8 => H+ + Iminoaspartate + Menaquinol 8  (cytosol)

89. Quinolinate synthase, EC 2.5.1.72
   Dihydroxyacetone phosphate + Iminoaspartate => 2 H2O + Phosphate + Quinolinate  (cytosol)

90. Nicotinate-nucleotide diphosphorylase (carboxylating), EC 2.4.2.19
   2 H+ + 5-Phospho-alpha-D-ribose 1-diphosphate + Quinolinate => CO2 + Nicotinate D-ribonucleotide + Diphosphate  (cytosol)

91. Chorismate pyruvate lyase, EC 4.1.3.40
   Chorismate => 4-Hydroxybenzoate + Pyruvate  (cytosol)

92. L-aspartate oxidase, EC 1.5.99
   L-Aspartate + Fumarate => H+ + Iminoaspartate + Succinate  (cytosol)

93. Pyridoxine 5-phosphate phosphatase, EC 3.1.3.74
   H2O + Pyridoxine 5'-phosphate => Phosphate + Pyridoxine  (cytosol)
   Genes: CCC77908_1 or CCC79449_1 or CCC79869_1

94. Pyridoxine kinase, EC 2.7.1.35
   ATP + Pyridoxine => ADP + H+ + Pyridoxine 5'-phosphate  (cytosol)

Genes: CCC77908_1, CCC78314_1, CCC79893_1, CCC79868_1, CCC79403_1, CCC78012_1, CCC78879_1, CCC79561_1, CCC78064_1, CCC77963_1, CCC78770_1, CCC79138_1, CCC79923_1, CCC79517_1, CCC80302_1, CCC78528_1, CCC80503_1, CCC80300_1, CCC78916_1, CCC79149_1, CAG17843_1, CCC79152_1, CCC78345_1, CCC78836_1, CCC79894_1, CCC79754_1, CCC79277_1, CCC78703_1, CCC80261_1, CCC80275_1, CCC77886_1, CCC78633_1, CCC79104_1, CCC80278_1, CCC80303_1, CCC79239_1, CCC79436_1, CCC77667_1, CCC77668_1, CCC78313_1, CCC80304_1, CCC79449_1, CCC78800_1, CCC79402_1, CCC79522_1, CCC79026_1, CCC79098_1, CCC78535_1, CCC80164_1, CCC79435_1, CCC77665_1, CCC78052_1, CCC78854_1, CCC79755_1, CCC79847_1, CCC77742_1, CCC78184_1, CCC79869_1, CCC78353_1, CCC78927_1, CCC79366_1, CCC80124_1, CCC78771_1, CCC78769_1, CCC78406_1, CCC78063_1, CCC77669_1